A KEGG organism pathway
Organism: Cobetia sp. D5 (Prokaryotes > Bacteria > other Gammaproteobacteria > Cobetia)
Projected from a reference pathway through KEGG orthologs, so not all of it need apply to this organism.
Only part of this genome's gene assignments is listed here.

Reaction sequence 1 (genes listed for only part of it):
1) Pyruvate => (R)-2-Methylmalate. Reaction R07399.
2) (R)-2-Methylmalate <=> 2-Methylmaleate. (R)-2-Methylmalate <=> 2-Methylmaleate + H2O (R03896, EC 4.2.1.35). Catalysed by 3-isopropylmalate/(R)-2-methylmalate dehydratase large subunit: leuC (U0O11_05035); 3-isopropylmalate/(R)-2-methylmalate dehydratase small subunit: leuD (U0O11_05040).
3) 2-Methylmaleate <=> D-erythro-3-Methylmalate. 2-Methylmaleate + H2O <=> D-erythro-3-Methylmalate (R03898, EC 4.2.1.35). Catalysed by 3-isopropylmalate/(R)-2-methylmalate dehydratase large subunit: leuC; 3-isopropylmalate/(R)-2-methylmalate dehydratase small subunit: leuD.
4) D-erythro-3-Methylmalate <=> 2-Oxobutanoate. 2-Oxobutanoate + CO2 + NADH + H+ <=> D-erythro-3-Methylmalate + NAD+ (R00994, EC 1.1.1.85). Catalysed by 3-isopropylmalate dehydrogenase: U0O11_10440.

Further reactions:
* Pyruvate => (S)-2-Acetolactate. (S)-2-Acetolactate + CO2 <=> 2 Pyruvate (R00226, EC 2.2.1.6). Catalysed by acetolactate synthase I/II/III large subunit: U0O11_09270; acetolactate synthase I/III small subunit: ilvN (U0O11_16340).
* Itaconate <=> Itaconyl-CoA. ATP + Itaconate + CoA <=> ADP + Orthophosphate + Itaconyl-CoA (R02404, EC 6.2.1.5). Catalysed by succinyl-CoA synthetase alpha subunit: sucD (U0O11_02545); succinyl-CoA synthetase beta subunit: sucC (U0O11_02540).

Name of this pathway: C5-Branched dibasic acid metabolism - Cobetia sp. D5
KEGG pathway cobd00660
Class: Metabolism > Carbohydrate metabolism
